Metabolic pathways - Eubacterium limosum (part 2 of 6)
KEGG pathway elim01100
Organism: Eubacterium limosum (Prokaryotes > Bacteria > Clostridia > Eubacterium)
Projected from a reference pathway through KEGG orthologs, so not all of it need apply to this organism.

Ornithine biosynthesis, glutamate => ornithine (module M00028, complete in this genome):
(3) N-Acetyl-L-glutamate 5-phosphate <=> N-Acetyl-L-glutamate 5-semialdehyde. N-Acetyl-L-glutamate 5-semialdehyde + Orthophosphate + NADP+ <=> N-Acetyl-L-glutamate 5-phosphate + NADPH + H+ (R03443, EC 1.2.1.38). Catalysed by N-acetyl-gamma-glutamyl-phosphate reductase: B2M23_17620.
(4) N-Acetyl-L-glutamate 5-semialdehyde <=> N-Acetylornithine. N-Acetylornithine + 2-Oxoglutarate <=> N-Acetyl-L-glutamate 5-semialdehyde + L-Glutamate (R02283, EC 2.6.1.11). Catalysed by acetylornithine/N-succinyldiaminopimelate aminotransferase: B2M23_17635.
(5) N-Acetylornithine <=> L-Ornithine. N-Acetylornithine + L-Glutamate <=> L-Ornithine + N-Acetyl-L-glutamate (R02282, EC 2.3.1.35). Catalysed by glutamate N-acetyltransferase / amino-acid N-acetyltransferase: B2M23_17625.

Citrate cycle, first carbon oxidation, oxaloacetate => 2-oxoglutarate (module M00010, complete in this genome):
(1) Oxaloacetate + Acetyl-CoA <=> Citrate. Citrate + CoA <=> Acetyl-CoA + H2O + Oxaloacetate (R00351, EC 2.3.3.1, 2.3.3.5). Catalysed by citrate synthase: B2M23_17935.
(2) Citrate <=> Isocitrate. Citrate <=> cis-Aconitate + H2O (R01325, EC 4.2.1.3). Catalysed by aconitate hydratase: B2M23_07205. Then: Isocitrate <=> cis-Aconitate + H2O (R01900, EC 4.2.1.3). Catalysed by aconitate hydratase: B2M23_07205. Alternatively: Citrate <=> Isocitrate (R01324, EC 4.2.1.3). Catalysed by aconitate hydratase: B2M23_07205.
(3) Isocitrate <=> 2-Oxoglutarate. Isocitrate + NAD+ <=> 2-Oxoglutarate + CO2 + NADH + H+ (R00709, EC 1.1.1.41). Catalysed by isocitrate dehydrogenase (NAD+): B2M23_14810.

NAD biosynthesis, aspartate => quinolinate => NAD (module M00115, complete in this genome):
(1) L-Aspartate <=> Iminoaspartate. L-Aspartate + Oxygen <=> Iminoaspartate + Hydrogen peroxide (R00481, EC 1.4.3.16). Catalysed by L-aspartate oxidase: B2M23_13960.
(2) Iminoaspartate <=> Quinolinate. Quinolinate + 2 H2O + Orthophosphate <=> Iminoaspartate + Glycerone phosphate (R04292, EC 2.5.1.72). Catalysed by quinolinate synthase: B2M23_13955.
(3) Quinolinate <=> Nicotinate D-ribonucleotide. Nicotinate D-ribonucleotide + Diphosphate + CO2 <=> Quinolinate + 5-Phospho-alpha-D-ribose 1-diphosphate (R03348, EC 2.4.2.19). Catalysed by nicotinate-nucleotide pyrophosphorylase (carboxylating): B2M23_13965.
(4) Nicotinate D-ribonucleotide <=> Deamino-NAD+. ATP + Nicotinate D-ribonucleotide <=> Diphosphate + Deamino-NAD+ (R03005, EC 2.7.7.18). Catalysed by nicotinate-nucleotide adenylyltransferase: B2M23_15545.
(5) Deamino-NAD+ <=> NAD+. ATP + Deamino-NAD+ + L-Glutamine + H2O <=> AMP + Diphosphate + NAD+ + L-Glutamate (R00257, EC 6.3.5.1). Catalysed by NAD+ synthase (glutamine-hydrolysing): B2M23_06060.

Pentose phosphate pathway, non-oxidative phase, fructose-6P => ribose-5P (module M00007, complete in this genome):
(1) D-Fructose 6-phosphate + D-Glyceraldehyde 3-phosphate <=> D-Erythrose 4-phosphate + D-Xylulose 5-phosphate (R01067, EC 2.2.1.1). Catalysed by transketolase: B2M23_06030, B2M23_06035, B2M23_06940, B2M23_06945, B2M23_15770, B2M23_15775.
(2) D-Erythrose 4-phosphate + D-Fructose 6-phosphate <=> Sedoheptulose 7-phosphate + D-Glyceraldehyde 3-phosphate. Sedoheptulose 7-phosphate + D-Glyceraldehyde 3-phosphate <=> D-Erythrose 4-phosphate + D-Fructose 6-phosphate (R08575, EC 2.2.1.2). Catalysed by transaldolase: B2M23_08305.
(3) Sedoheptulose 7-phosphate + D-Glyceraldehyde 3-phosphate <=> D-Ribose 5-phosphate + D-Xylulose 5-phosphate (R01641, EC 2.2.1.1). Catalysed by transketolase: B2M23_06030, B2M23_06035, B2M23_06940, B2M23_06945, B2M23_15770, B2M23_15775.
(4) D-Xylulose 5-phosphate <=> D-Ribulose 5-phosphate. D-Ribulose 5-phosphate <=> D-Xylulose 5-phosphate (R01529, EC 5.1.3.1). Catalysed by ribulose-phosphate 3-epimerase: B2M23_02805, B2M23_03220, B2M23_10965.
(5) D-Ribulose 5-phosphate <=> D-Ribose 5-phosphate. D-Ribose 5-phosphate <=> D-Ribulose 5-phosphate (R01056, EC 5.3.1.6). Catalysed by ribose 5-phosphate isomerase B: B2M23_01950.

Coenzyme A biosynthesis, pantothenate => CoA (module M00120, complete in this genome):
(1) Pantothenate <=> D-4'-Phosphopantothenate. ATP + Pantothenate <=> ADP + D-4'-Phosphopantothenate (R03018, EC 2.7.1.33). Catalysed by type III pantothenate kinase: B2M23_07565.
(2) D-4'-Phosphopantothenate <=> (R)-4'-Phosphopantothenoyl-L-cysteine. CTP + D-4'-Phosphopantothenate + L-Cysteine <=> CMP + Diphosphate + (R)-4'-Phosphopantothenoyl-L-cysteine (R04231, EC 6.3.2.5). Catalysed by phosphopantothenoylcysteine decarboxylase / phosphopantothenate---cysteine ligase: B2M23_17995.
(3) (R)-4'-Phosphopantothenoyl-L-cysteine <=> Pantetheine 4'-phosphate. (R)-4'-Phosphopantothenoyl-L-cysteine <=> Pantetheine 4'-phosphate + CO2 (R03269, EC 4.1.1.36). Catalysed by phosphopantothenoylcysteine decarboxylase / phosphopantothenate---cysteine ligase: B2M23_17995.
(4) Pantetheine 4'-phosphate <=> Dephospho-CoA. ATP + Pantetheine 4'-phosphate <=> Diphosphate + Dephospho-CoA (R03035, EC 2.7.7.3). Catalysed by pantetheine-phosphate adenylyltransferase: B2M23_10090.
(5) Dephospho-CoA <=> CoA. ATP + Dephospho-CoA <=> ADP + CoA (R00130, EC 2.7.1.24). Catalysed by dephospho-CoA kinase: B2M23_12380.

C1-unit interconversion, prokaryotes (module M00140, complete in this genome):
(1) Tetrahydrofolate <=> 5,10-Methylenetetrahydrofolate. 5,10-Methylenetetrahydrofolate + Glycine + H2O <=> Tetrahydrofolate + L-Serine (R00945, EC 2.1.2.1). Catalysed by glycine hydroxymethyltransferase: B2M23_00495, B2M23_10200, B2M23_12085.
(2) 5,10-Methylenetetrahydrofolate <=> 5,10-Methenyltetrahydrofolate. 5,10-Methylenetetrahydrofolate + NADP+ <=> 5,10-Methenyltetrahydrofolate + NADPH (R01220, EC 1.5.1.5). Catalysed by methylenetetrahydrofolate dehydrogenase (NADP+) / methenyltetrahydrofolate cyclohydrolase: B2M23_04855.
(3) 5,10-Methenyltetrahydrofolate <=> 10-Formyltetrahydrofolate. 5,10-Methenyltetrahydrofolate + H2O <=> 10-Formyltetrahydrofolate + H+ (R01655, EC 3.5.4.9). Catalysed by methylenetetrahydrofolate dehydrogenase (NADP+) / methenyltetrahydrofolate cyclohydrolase: B2M23_04855; methenyltetrahydrofolate cyclohydrolase: B2M23_04850.
(4) 10-Formyltetrahydrofolate <=> Tetrahydrofolate. Tetrahydrofolate + Formate + ATP <=> ADP + Orthophosphate + 10-Formyltetrahydrofolate (R00943, EC 6.3.4.3). Catalysed by formate--tetrahydrofolate ligase: B2M23_04845.

Fatty acid biosynthesis, initiation (module M00082, complete in this genome):
(1) Acetyl-CoA <=> Malonyl-CoA. ATP + Acetyl-CoA + HCO3- <=> ADP + Orthophosphate + Malonyl-CoA (R00742, EC 6.4.1.2). Catalysed by acetyl-CoA carboxylase, biotin carboxylase subunit: B2M23_15195; acetyl-CoA carboxylase carboxyl transferase subunit alpha: B2M23_15205; acetyl-CoA carboxylase carboxyl transferase subunit beta: B2M23_15200; acetyl-CoA carboxylase biotin carboxyl carrier protein: B2M23_15190.
(2) Malonyl-CoA <=> Malonyl-[acyl-carrier protein]. Malonyl-CoA + Acyl-carrier protein <=> CoA + Malonyl-[acyl-carrier protein] (R01626, EC 2.3.1.39). Catalysed by [acyl-carrier-protein] S-malonyltransferase: B2M23_15225.
(3) From the substrate of step 1: Acetyl-CoA <=> Acetyl-[acyl-carrier protein]. Reaction R01624. No gene is listed for this step.
(4) Acetyl-[acyl-carrier protein] + Malonyl-[acyl-carrier protein] <=> Acetoacetyl-[acp]. Reaction R04355 (B2M23_15235), as in step 1 of module M00083.
- Alternative to steps 3-4: Acetyl-CoA + Malonyl-[acyl-carrier protein] <=> Acetoacetyl-[acp]. Acetyl-CoA + Malonyl-[acyl-carrier protein] <=> Acetoacetyl-[acp] + CoA + CO2 (R10707, EC 2.3.1.180). Catalysed by 3-oxoacyl-[acyl-carrier-protein] synthase III: B2M23_15210.

Pyruvate oxidation, pyruvate => acetyl-CoA (module M00307, complete in this genome):
(1) Pyruvate + Thiamin diphosphate => 2-(alpha-Hydroxyethyl)thiamine diphosphate. Pyruvate + Thiamin diphosphate <=> 2-(alpha-Hydroxyethyl)thiamine diphosphate + CO2 (R00014, EC 2.2.1.6). Catalysed by acetolactate synthase I/II/III large subunit: B2M23_10110, B2M23_17255, B2M23_20170; acetolactate synthase I/III small subunit: B2M23_10115.
(2) 2-(alpha-Hydroxyethyl)thiamine diphosphate + Enzyme N6-(lipoyl)lysine => [Dihydrolipoyllysine-residue acetyltransferase] S-acetyldihydrolipoyllysine + Thiamin diphosphate. Reaction R03270. No gene is listed for this step.
(3) [Dihydrolipoyllysine-residue acetyltransferase] S-acetyldihydrolipoyllysine => Acetyl-CoA + Enzyme N6-(dihydrolipoyl)lysine. Acetyl-CoA + Enzyme N6-(dihydrolipoyl)lysine <=> CoA + [Dihydrolipoyllysine-residue acetyltransferase] S-acetyldihydrolipoyllysine (R02569, EC 2.3.1.12). Catalysed by pyruvate dehydrogenase E2 component (dihydrolipoyllysine-residue acetyltransferase): B2M23_13210.
- Alternative to steps 1-3: Pyruvate <=> Acetyl-CoA. Pyruvate + CoA + NAD+ <=> Acetyl-CoA + CO2 + NADH + H+ (R00209, EC 1.2.1.104). Catalysed by dihydrolipoyl dehydrogenase: B2M23_04870, B2M23_13215; pyruvate dehydrogenase E2 component (dihydrolipoyllysine-residue acetyltransferase): B2M23_13210. Alternatively: 2 Reduced ferredoxin + Acetyl-CoA + CO2 + 2 H+ <=> 2 Oxidized ferredoxin + Pyruvate + CoA (R01196, EC 1.2.7.1, 1.2.7.11). Catalysed by pyruvate ferredoxin oxidoreductase alpha subunit: porA (B2M23_03555), porA (B2M23_04445); pyruvate ferredoxin oxidoreductase beta subunit: B2M23_03560, B2M23_04450; pyruvate ferredoxin oxidoreductase delta subunit: B2M23_03550, B2M23_04440; pyruvate ferredoxin oxidoreductase gamma subunit: B2M23_03545, B2M23_04435; 2-oxoglutarate/2-oxoacid ferredoxin oxidoreductase subunit alpha: B2M23_09115, B2M23_11700; 2-oxoglutarate/2-oxoacid ferredoxin oxidoreductase subunit beta: B2M23_09120, B2M23_11695; pyruvate-ferredoxin/flavodoxin oxidoreductase: B2M23_14820. Alternatively: Pyruvate + CoA + Oxidized flavodoxin <=> Acetyl-CoA + CO2 + Reduced flavodoxin (R10866, EC 1.2.8.1). Catalysed by pyruvate-ferredoxin/flavodoxin oxidoreductase: B2M23_14820.
(4) Enzyme N6-(dihydrolipoyl)lysine <=> Enzyme N6-(lipoyl)lysine. Enzyme N6-(dihydrolipoyl)lysine + NAD+ <=> Enzyme N6-(lipoyl)lysine + NADH + H+ (R07618, EC 1.8.1.4). Catalysed by dihydrolipoyl dehydrogenase: B2M23_04870, B2M23_13215.

dTDP-L-Rha biosynthesis, Glc-1P => dTDP-L-Rha (module M00793, complete in this genome):
(1) D-Glucose 1-phosphate <=> dTDP-glucose. dTTP + D-Glucose 1-phosphate <=> Diphosphate + dTDP-glucose (R02328, EC 2.7.7.24). Catalysed by glucose-1-phosphate thymidylyltransferase: B2M23_07220.
(2) dTDP-glucose <=> dTDP-4-oxo-6-deoxy-D-glucose. dTDP-glucose <=> dTDP-4-oxo-6-deoxy-D-glucose + H2O (R06513, EC 4.2.1.46). Catalysed by dTDP-glucose 4,6-dehydratase: B2M23_07230.
(3) dTDP-4-oxo-6-deoxy-D-glucose <=> dTDP-4-dehydro-beta-L-rhamnose (R06514, EC 5.1.3.13). Catalysed by dTDP-4-dehydrorhamnose 3,5-epimerase: B2M23_07225.
(4) dTDP-4-dehydro-beta-L-rhamnose <=> dTDP-L-rhamnose. dTDP-L-rhamnose + NADP+ <=> dTDP-4-dehydro-beta-L-rhamnose + NADPH + H+ (R02777, EC 1.1.1.133). Catalysed by dTDP-4-dehydrorhamnose reductase: B2M23_07215, B2M23_08355.

Glycogen biosynthesis, glucose-1P => glycogen/starch (module M00854, complete in this genome):
(1) D-Glucose 1-phosphate <=> UDP-glucose. UTP + D-Glucose 1-phosphate <=> Diphosphate + UDP-glucose (R00289, EC 2.7.7.9). Catalysed by UTP--glucose-1-phosphate uridylyltransferase: B2M23_05960.
(2) UDP-glucose <=> Amylose. Reaction R00292. No gene is listed for this step.
(3) From the substrate of step 1: D-Glucose 1-phosphate <=> ADP-glucose. ATP + D-Glucose 1-phosphate <=> Diphosphate + ADP-glucose (R00948, EC 2.7.7.27). Catalysed by glucose-1-phosphate adenylyltransferase: B2M23_07170, B2M23_07175.
(4) ADP-glucose <=> Amylose. ADP-glucose + Amylose <=> ADP + Amylose (R02421, EC 2.4.1.21). Catalysed by starch synthase: B2M23_07165.
(5) Amylose <=> Starch (R02110, EC 2.4.1.18). Catalysed by 1,4-alpha-glucan branching enzyme: B2M23_00610, B2M23_07185, B2M23_09465.

UDP-L-FucNAc biosynthesis, UDP-GlcNAc => UDP-L-FucNAc (module M00923, complete in this genome):
(1) UDP-N-acetyl-alpha-D-glucosamine <=> UDP-2-acetamido-2,6-dideoxy-beta-L-arabino-hexos-4-ulose. UDP-N-acetyl-alpha-D-glucosamine <=> UDP-2-acetamido-2,6-dideoxy-beta-L-arabino-hexos-4-ulose + H2O (R09697, EC 4.2.1.115). Catalysed by UDP-N-acetylglucosamine 4,6-dehydratase: B2M23_15710.
(2) UDP-2-acetamido-2,6-dideoxy-beta-L-arabino-hexos-4-ulose <=> UDP-2-acetamido-2,6-dideoxy-beta-L-lyxo-4-hexulose (R12553, EC 1.1.1.367). Catalysed by UDP-2-acetamido-2,6-beta-L-arabino-hexul-4-ose reductase: B2M23_15715.
(3) UDP-2-acetamido-2,6-dideoxy-beta-L-lyxo-4-hexulose <=> UDP-2-acetamido-2,6-dideoxy-beta-L-talose. UDP-2-acetamido-2,6-dideoxy-beta-L-lyxo-4-hexulose + NADPH + H+ <=> UDP-2-acetamido-2,6-dideoxy-beta-L-talose + NADP+ (R12552, EC 1.1.1.367). Catalysed by UDP-2-acetamido-2,6-beta-L-arabino-hexul-4-ose reductase: B2M23_15715.
(4) UDP-2-acetamido-2,6-dideoxy-beta-L-talose <=> UDP-N-acetyl-beta-L-fucosamine (R10676, EC 5.1.3.28). Catalysed by UDP-N-acetyl-L-fucosamine synthase: B2M23_15720.

Thiamine salvage pathway, HMP/HET => TMP (module M00899, complete in this genome):
(1) 5-(2-Hydroxyethyl)-4-methylthiazole <=> 4-Methyl-5-(2-phosphooxyethyl)thiazole. ATP + 5-(2-Hydroxyethyl)-4-methylthiazole <=> ADP + 4-Methyl-5-(2-phosphooxyethyl)thiazole (R04448, EC 2.7.1.50). Catalysed by hydroxyethylthiazole kinase: B2M23_09890.
(2) New starting compound: 4-Amino-5-hydroxymethyl-2-methylpyrimidine <=> 4-Amino-2-methyl-5-(phosphooxymethyl)pyrimidine. ATP + 4-Amino-5-hydroxymethyl-2-methylpyrimidine <=> ADP + 4-Amino-2-methyl-5-(phosphooxymethyl)pyrimidine (R03471, EC 2.7.1.49). Catalysed by hydroxymethylpyrimidine/phosphomethylpyrimidine kinase: B2M23_09900.
(3) 4-Amino-2-methyl-5-(phosphooxymethyl)pyrimidine <=> 4-Amino-5-hydroxymethyl-2-methylpyrimidine diphosphate. ATP + 4-Amino-2-methyl-5-(phosphooxymethyl)pyrimidine <=> ADP + 4-Amino-5-hydroxymethyl-2-methylpyrimidine diphosphate (R04509, EC 2.7.4.7). Catalysed by hydroxymethylpyrimidine/phosphomethylpyrimidine kinase: B2M23_09900.
(4) 4-Amino-5-hydroxymethyl-2-methylpyrimidine diphosphate + 4-Methyl-5-(2-phosphooxyethyl)thiazole <=> Thiamin monophosphate. 4-Amino-5-hydroxymethyl-2-methylpyrimidine diphosphate + 4-Methyl-5-(2-phosphooxyethyl)thiazole <=> Diphosphate + Thiamin monophosphate (R03223, EC 2.5.1.3). Catalysed by thiamine-phosphate pyrophosphorylase: B2M23_09895.

UDP-GalNAcA biosynthesis, UDP-GlcNAc => UDP-GalNAcA (module M01036, complete in this genome):
(1) UDP-N-acetyl-alpha-D-glucosamine <=> UDP-N-acetyl-2-amino-2-deoxy-D-glucuronate. UDP-N-acetyl-alpha-D-glucosamine + 2 NAD+ + H2O <=> UDP-N-acetyl-2-amino-2-deoxy-D-glucuronate + 2 NADH + 2 H+ (R00421, EC 1.1.1.136). Catalysed by UDP-N-acetyl-D-glucosamine/UDP-N-acetyl-D-galactosamine dehydrogenase: B2M23_16725.
(2) UDP-N-acetyl-2-amino-2-deoxy-D-glucuronate <=> UDP-N-acetyl-D-galactosaminuronic acid (R08706, EC 5.1.3.45). Catalysed by UDP-N-acetylglucosamine/UDP-N-acetyl-alpha-D-glucosaminouronate 4-epimerase: B2M23_16730.
(3) From the substrate of step 1: UDP-N-acetyl-alpha-D-glucosamine <=> UDP-N-acetyl-D-galactosamine (R00418, EC 5.1.3.7). Catalysed by UDP-N-acetylglucosamine/UDP-N-acetyl-alpha-D-glucosaminouronate 4-epimerase: B2M23_16730.
(4) UDP-N-acetyl-D-galactosamine <=> UDP-N-acetyl-D-galactosaminuronic acid. UDP-N-acetyl-D-galactosamine + 2 NAD+ + H2O <=> UDP-N-acetyl-D-galactosaminuronic acid + 2 NADH + 2 H+ (R06894, EC 1.1.1.-). Catalysed by UDP-N-acetyl-D-glucosamine/UDP-N-acetyl-D-galactosamine dehydrogenase: B2M23_16725.

Proline biosynthesis, glutamate => proline (module M00015, complete in this genome):
(1) L-Glutamate <=> L-Glutamyl 5-phosphate. ATP + L-Glutamate <=> ADP + L-Glutamyl 5-phosphate (R00239, EC 2.7.2.11). Catalysed by glutamate 5-kinase: B2M23_17080.
(2) L-Glutamyl 5-phosphate <=> L-Glutamate 5-semialdehyde. L-Glutamate 5-semialdehyde + Orthophosphate + NADP+ <=> L-Glutamyl 5-phosphate + NADPH + H+ (R03313, EC 1.2.1.41). Catalysed by glutamate-5-semialdehyde dehydrogenase: B2M23_00700.
(3) L-Glutamate 5-semialdehyde <=> (S)-1-Pyrroline-5-carboxylate. L-Glutamate 5-semialdehyde <=> (S)-1-Pyrroline-5-carboxylate + H2O (R03314). Non-enzymatic.
(4) (S)-1-Pyrroline-5-carboxylate <=> L-Proline. L-Proline + NADP+ <=> (S)-1-Pyrroline-5-carboxylate + NADPH + H+ (R01251, EC 1.5.1.2). Catalysed by pyrroline-5-carboxylate reductase: B2M23_03600, B2M23_12740, B2M23_13430.

Arginine biosynthesis, ornithine => arginine (module M00844, complete in this genome):
(1) Carbamoyl phosphate + L-Ornithine <=> L-Citrulline. Carbamoyl phosphate + L-Ornithine <=> Orthophosphate + L-Citrulline (R01398, EC 2.1.3.3). Catalysed by ornithine carbamoyltransferase: B2M23_00890.
(2) L-Citrulline + L-Aspartate <=> N-(L-Arginino)succinate. ATP + L-Citrulline + L-Aspartate <=> AMP + Diphosphate + N-(L-Arginino)succinate (R01954, EC 6.3.4.5). Catalysed by argininosuccinate synthase: B2M23_17615.
(3) N-(L-Arginino)succinate <=> L-Arginine + Fumarate. N-(L-Arginino)succinate <=> Fumarate + L-Arginine (R01086, EC 4.3.2.1). Catalysed by argininosuccinate lyase: B2M23_17610.

Phosphate acetyltransferase-acetate kinase pathway, acetyl-CoA => acetate (module M00579, complete in this genome):
(1) Acetyl-CoA <=> Acetyl phosphate. Acetyl-CoA + Orthophosphate <=> CoA + Acetyl phosphate (R00230, EC 2.3.1.8). Catalysed by putative phosphotransacetylase: B2M23_06165, B2M23_09570.
(2) Acetyl phosphate <=> Acetate. ATP + Acetate <=> ADP + Acetyl phosphate (R00315, EC 2.7.2.1). Catalysed by acetate kinase: B2M23_14425.

GDP-L-Fuc biosynthesis, GDP-Man => GDP-L-Fuc (module M01016, complete in this genome):
(1) GDP-mannose <=> GDP-4-dehydro-6-deoxy-D-mannose. GDP-mannose <=> GDP-4-dehydro-6-deoxy-D-mannose + H2O (R00888, EC 4.2.1.47). Catalysed by GDPmannose 4,6-dehydratase: B2M23_15750.
(2) GDP-4-dehydro-6-deoxy-D-mannose <=> GDP-L-fucose. GDP-L-fucose + NADP+ <=> GDP-4-dehydro-6-deoxy-D-mannose + NADPH + H+ (R05692, EC 1.1.1.271). Catalysed by GDP-L-fucose synthase: B2M23_15760, B2M23_15765.

UDP-GlcA/GalA biosynthesis, UDP-Glc => UDP-GlcA => UDP-GalA (module M00999, complete in this genome):
(1) UDP-glucose <=> UDP-glucuronate. UDP-glucose + H2O + 2 NAD+ <=> UDP-glucuronate + 2 NADH + 2 H+ (R00286, EC 1.1.1.22). Catalysed by UDPglucose 6-dehydrogenase: B2M23_05955, B2M23_06585, B2M23_07255, B2M23_18690, B2M23_19415, B2M23_20025.
(2) UDP-glucuronate <=> UDP-D-galacturonate (R01385, EC 5.1.3.6). Catalysed by UDP-glucuronate 4-epimerase: B2M23_18685, B2M23_19410, B2M23_20030.

UDP-ManNAcA biosynthesis, UDP-GlcNAc => UDP-ManNAcA (module M01014, complete in this genome):
(1) UDP-N-acetyl-alpha-D-glucosamine <=> UDP-N-acetyl-D-mannosamine (R00420, EC 5.1.3.14). Catalysed by UDP-N-acetylglucosamine 2-epimerase (non-hydrolysing): B2M23_06660.
(2) UDP-N-acetyl-D-mannosamine <=> UDP-N-acetyl-D-mannosaminouronate. UDP-N-acetyl-D-mannosamine + 2 NAD+ + H2O <=> UDP-N-acetyl-D-mannosaminouronate + 2 NADH + 2 H+ (R03317, EC 1.1.1.336). Catalysed by UDP-N-acetyl-D-mannosaminuronic acid dehydrogenase: B2M23_06645.

Reductive pentose phosphate cycle (Calvin cycle) (module M00165, partly present):
(1) CO2 + D-Ribulose 1,5-bisphosphate <=> 3-Phospho-D-glycerate. Reaction R00024. No gene is listed for this step.
(2) 3-Phospho-D-glycerate <=> 3-Phospho-D-glyceroyl phosphate. Reaction R01512 (B2M23_00540), as in step 7 of module M00001.
(3) 3-Phospho-D-glyceroyl phosphate <=> D-Glyceraldehyde 3-phosphate. Reaction R01061 (B2M23_00545), as in step 6 of module M00001.
(4) D-Glyceraldehyde 3-phosphate <=> Glycerone phosphate. Reaction R01015 (B2M23_00535, B2M23_02790, B2M23_19005), as in step 5 of module M00001.
(5) D-Glyceraldehyde 3-phosphate + Glycerone phosphate <=> D-Fructose 1,6-bisphosphate. Reaction R01068 (B2M23_09055, B2M23_06955, B2M23_09815, B2M23_11525, B2M23_20640), as in step 4 of module M00001.
(6) D-Fructose 1,6-bisphosphate <=> D-Fructose 6-phosphate. D-Fructose 1,6-bisphosphate + H2O <=> D-Fructose 6-phosphate + Orthophosphate (R00762, EC 3.1.3.11). Catalysed by fructose-1,6-bisphosphatase III: B2M23_02135.
(7) D-Fructose 6-phosphate + D-Glyceraldehyde 3-phosphate <=> D-Erythrose 4-phosphate + D-Xylulose 5-phosphate. Reaction R01067 (B2M23_06030, B2M23_06035, B2M23_06940, B2M23_06945, B2M23_15770, B2M23_15775), as in step 1 of module M00007.
(8) D-Erythrose 4-phosphate + Glycerone phosphate <=> Sedoheptulose 1,7-bisphosphate. Sedoheptulose 1,7-bisphosphate <=> Glycerone phosphate + D-Erythrose 4-phosphate (R01829, EC 4.1.2.13). Catalysed by fructose-bisphosphate aldolase, class I: B2M23_09055; fructose-bisphosphate aldolase, class II: B2M23_06955, B2M23_09815, B2M23_11525, B2M23_20640.
(9) From the product of step 7: D-Erythrose 4-phosphate + D-Fructose 6-phosphate <=> Sedoheptulose 7-phosphate + D-Glyceraldehyde 3-phosphate. Reaction R08575 (B2M23_08305), as in step 2 of module M00007.
(10) From the product of step 8: Sedoheptulose 1,7-bisphosphate <=> Sedoheptulose 7-phosphate. Reaction R01845. No gene is listed for this step.
(11) Sedoheptulose 7-phosphate + D-Glyceraldehyde 3-phosphate <=> D-Ribose 5-phosphate + D-Xylulose 5-phosphate. Reaction R01641 (B2M23_06030, B2M23_06035, B2M23_06940, B2M23_06945, B2M23_15770, B2M23_15775), as in step 3 of module M00007.
(12) D-Ribose 5-phosphate <=> D-Ribulose 5-phosphate. Reaction R01056 (B2M23_01950), as in step 5 of module M00007.
(13) From the product of step 11: D-Xylulose 5-phosphate <=> D-Ribulose 5-phosphate. Reaction R01529 (B2M23_02805, B2M23_03220, B2M23_10965), as in step 4 of module M00007.
(14) D-Ribulose 5-phosphate <=> D-Ribulose 1,5-bisphosphate. Reaction R01523. No gene is listed for this step.

De novo purine biosynthesis, PRPP + glutamine => IMP (module M00048, partly present):
(1) 5-Phospho-alpha-D-ribose 1-diphosphate + L-Glutamine <=> 5-Phosphoribosylamine. 5-Phosphoribosylamine + Diphosphate + L-Glutamate <=> L-Glutamine + 5-Phospho-alpha-D-ribose 1-diphosphate + H2O (R01072, EC 2.4.2.14). Catalysed by amidophosphoribosyltransferase: B2M23_13565, B2M23_19160.
(2) 5-Phosphoribosylamine <=> 5'-Phosphoribosylglycinamide. ATP + 5-Phosphoribosylamine + Glycine <=> ADP + Orthophosphate + 5'-Phosphoribosylglycinamide (R04144, EC 6.3.4.13). Catalysed by phosphoribosylamine---glycine ligase: B2M23_13585.
(3) 5'-Phosphoribosylglycinamide <=> 5'-Phosphoribosyl-N-formylglycinamide. Reaction R04325 or R06974. No gene is listed for this step.
(4) 5'-Phosphoribosyl-N-formylglycinamide <=> 2-(Formamido)-N1-(5'-phosphoribosyl)acetamidine. ATP + 5'-Phosphoribosyl-N-formylglycinamide + L-Glutamine + H2O <=> ADP + Orthophosphate + 2-(Formamido)-N1-(5'-phosphoribosyl)acetamidine + L-Glutamate (R04463, EC 6.3.5.3). Catalysed by phosphoribosylformylglycinamidine synthase: B2M23_13550; phosphoribosylformylglycinamidine synthase subunit PurQ / glutaminase: B2M23_16270.
(5) 2-(Formamido)-N1-(5'-phosphoribosyl)acetamidine <=> Aminoimidazole ribotide. ATP + 2-(Formamido)-N1-(5'-phosphoribosyl)acetamidine <=> ADP + Orthophosphate + Aminoimidazole ribotide (R04208, EC 6.3.3.1). Catalysed by phosphoribosylformylglycinamidine cyclo-ligase: B2M23_13570.
(6) Aminoimidazole ribotide <=> 5-Carboxyamino-1-(5-phospho-D-ribosyl)imidazole. Reaction R07404. No gene is listed for this step.
(7) 5-Carboxyamino-1-(5-phospho-D-ribosyl)imidazole <=> 1-(5-Phospho-D-ribosyl)-5-amino-4-imidazolecarboxylate (R07405, EC 5.4.99.18). Catalysed by 5-(carboxyamino)imidazole ribonucleotide mutase: B2M23_13555.
(8) 1-(5-Phospho-D-ribosyl)-5-amino-4-imidazolecarboxylate <=> 1-(5'-Phosphoribosyl)-5-amino-4-(N-succinocarboxamide)-imidazole. ATP + 1-(5-Phospho-D-ribosyl)-5-amino-4-imidazolecarboxylate + L-Aspartate <=> ADP + Orthophosphate + 1-(5'-Phosphoribosyl)-5-amino-4-(N-succinocarboxamide)-imidazole (R04591, EC 6.3.2.6). Catalysed by phosphoribosylaminoimidazole-succinocarboxamide synthase: B2M23_13560.
(9) 1-(5'-Phosphoribosyl)-5-amino-4-(N-succinocarboxamide)-imidazole <=> 1-(5'-Phosphoribosyl)-5-amino-4-imidazolecarboxamide. 1-(5'-Phosphoribosyl)-5-amino-4-(N-succinocarboxamide)-imidazole <=> Fumarate + 1-(5'-Phosphoribosyl)-5-amino-4-imidazolecarboxamide (R04559, EC 4.3.2.2). Catalysed by adenylosuccinate lyase: B2M23_13660.
(10) 1-(5'-Phosphoribosyl)-5-amino-4-imidazolecarboxamide <=> 1-(5'-Phosphoribosyl)-5-formamido-4-imidazolecarboxamide. 10-Formyltetrahydrofolate + 1-(5'-Phosphoribosyl)-5-amino-4-imidazolecarboxamide <=> Tetrahydrofolate + 1-(5'-Phosphoribosyl)-5-formamido-4-imidazolecarboxamide (R04560, EC 2.1.2.3). Catalysed by phosphoribosylaminoimidazolecarboxamide formyltransferase / IMP cyclohydrolase: B2M23_13580, B2M23_15845.
(11) 1-(5'-Phosphoribosyl)-5-formamido-4-imidazolecarboxamide <=> IMP. IMP + H2O <=> 1-(5'-Phosphoribosyl)-5-formamido-4-imidazolecarboxamide (R01127, EC 3.5.4.10). Catalysed by phosphoribosylaminoimidazolecarboxamide formyltransferase / IMP cyclohydrolase: B2M23_13580, B2M23_15845.

Cobalamin biosynthesis, cobyrinate a,c-diamide => cobalamin (module M00122, partly present):
(1) Cob(II)yrinate a,c diamide <=> Adenosyl cobyrinate a,c diamide. Reaction R12184. No gene is listed for this step.
(2) Adenosyl cobyrinate a,c diamide <=> Adenosyl cobyrinate hexaamide. Adenosyl cobyrinate a,c diamide + 4 L-Glutamine + 4 ATP + 4 H2O <=> Adenosyl cobyrinate hexaamide + 4 L-Glutamate + 4 Orthophosphate + 4 ADP (R05225, EC 6.3.5.10). Catalysed by adenosylcobyric acid synthase: B2M23_11590.
(3) Adenosyl cobyrinate hexaamide <=> Adenosyl cobinamide. ATP + Adenosyl cobyrinate hexaamide + (R)-1-Aminopropan-2-ol <=> ADP + Orthophosphate + Adenosyl cobinamide (R07302, EC 6.3.1.10). Catalysed by adenosylcobinamide-phosphate synthase: B2M23_11595.
(4) Adenosyl cobinamide <=> Adenosyl cobinamide phosphate. Adenosyl cobinamide + ATP <=> Adenosyl cobinamide phosphate + ADP (R05221, EC 2.7.1.156). Catalysed by adenosylcobinamide kinase / adenosylcobinamide-phosphate guanylyltransferase: B2M23_11605. Alternatively: Adenosyl cobinamide + GTP <=> Adenosyl cobinamide phosphate + GDP (R06558, EC 2.7.1.156). Catalysed by adenosylcobinamide kinase / adenosylcobinamide-phosphate guanylyltransferase: B2M23_11605.
- Alternative to steps 3-4: Adenosyl cobyrinate hexaamide <=> Adenosyl cobinamide phosphate. Adenosyl cobyrinate hexaamide + D-1-Aminopropan-2-ol O-phosphate + ATP <=> Adenosyl cobinamide phosphate + ADP + Orthophosphate (R06529, EC 6.3.1.10). Catalysed by adenosylcobinamide-phosphate synthase: B2M23_11595.
(5) Adenosyl cobinamide phosphate <=> Adenosine-GDP-cobinamide. Adenosyl cobinamide phosphate + GTP <=> Adenosine-GDP-cobinamide + Diphosphate (R05222, EC 2.7.7.62). Catalysed by adenosylcobinamide kinase / adenosylcobinamide-phosphate guanylyltransferase: B2M23_11605.
(6) New starting compound: Dimethylbenzimidazole <=> N1-(5-Phospho-alpha-D-ribosyl)-5,6-dimethylbenzimidazole. Nicotinate D-ribonucleotide + Dimethylbenzimidazole <=> Nicotinate + N1-(5-Phospho-alpha-D-ribosyl)-5,6-dimethylbenzimidazole + H+ (R04148, EC 2.4.2.21). Catalysed by nicotinate-nucleotide--dimethylbenzimidazole phosphoribosyltransferase: B2M23_05580, B2M23_12535.
(7) N1-(5-Phospho-alpha-D-ribosyl)-5,6-dimethylbenzimidazole <=> alpha-Ribazole. N1-(5-Phospho-alpha-D-ribosyl)-5,6-dimethylbenzimidazole + H2O <=> alpha-Ribazole + Orthophosphate (R04594, EC 3.1.3.73). Catalysed by alpha-ribazole phosphatase: B2M23_20565.
(8) Adenosine-GDP-cobinamide + alpha-Ribazole <=> Cobamide coenzyme. Cobamide coenzyme + GMP <=> Adenosine-GDP-cobinamide + alpha-Ribazole (R05223, EC 2.7.8.26). Catalysed by adenosylcobinamide-GDP ribazoletransferase: B2M23_14845.

Riboflavin biosynthesis, plants and bacteria, GTP => riboflavin/FMN/FAD (module M00125, partly present):
(1) GTP <=> 2,5-Diamino-6-(5-phospho-D-ribosylamino)pyrimidin-4(3H)-one. GTP + 4 H2O <=> Formate + 2,5-Diamino-6-(5-phospho-D-ribosylamino)pyrimidin-4(3H)-one + 2 Orthophosphate (R00425, EC 3.5.4.25). Catalysed by 3,4-dihydroxy 2-butanone 4-phosphate synthase / GTP cyclohydrolase II: B2M23_18175.
(2) 2,5-Diamino-6-(5-phospho-D-ribosylamino)pyrimidin-4(3H)-one <=> 5-Amino-6-(5'-phosphoribosylamino)uracil. 2,5-Diamino-6-(5-phospho-D-ribosylamino)pyrimidin-4(3H)-one + H2O <=> 5-Amino-6-(5'-phosphoribosylamino)uracil + Ammonia (R03459, EC 3.5.4.26). Catalysed by diaminohydroxyphosphoribosylaminopyrimidine deaminase / 5-amino-6-(5-phosphoribosylamino)uracil reductase: B2M23_18185.
(3) 5-Amino-6-(5'-phosphoribosylamino)uracil <=> 5-Amino-6-(5'-phospho-D-ribitylamino)uracil. 5-Amino-6-(5'-phospho-D-ribitylamino)uracil + NADP+ <=> 5-Amino-6-(5'-phosphoribosylamino)uracil + NADPH + H+ (R03458, EC 1.1.1.193). Catalysed by diaminohydroxyphosphoribosylaminopyrimidine deaminase / 5-amino-6-(5-phosphoribosylamino)uracil reductase: B2M23_18185.
(4) 5-Amino-6-(5'-phospho-D-ribitylamino)uracil <=> 5-Amino-6-(1-D-ribitylamino)uracil. Reaction R07280. No gene is listed for this step.
(5) New starting compound: D-Ribulose 5-phosphate <=> L-3,4-Dihydroxybutan-2-one 4-phosphate. D-Ribulose 5-phosphate <=> L-3,4-Dihydroxybutan-2-one 4-phosphate + Formate (R07281, EC 4.1.99.12). Catalysed by 3,4-dihydroxy 2-butanone 4-phosphate synthase / GTP cyclohydrolase II: B2M23_18175.
